Aminoacyl-tRNA biosynthesis in Alistipes shahii WAL 8301
Subsystem of Path2Models BMID000000142079, a genome-scale metabolic model of Alistipes shahii WAL 8301. It holds 21 reactions and 21 genes.
The model assigns no subsystems; reactions are grouped by the KEGG pathway of their KEGG reaction, so a group may be only a fragment of its pathway. Arrows are two-way because the pipeline did not curate directions.

1. 10-Formyltetrahydrofolate:L-methionyl-tRNA N-formyltransferase, EC 2.1.2.9
   (6S)-5,6,7,8-tetrahydrofolate + N-formylmethionyl-tRNA(fMet) <-> 10-formyltetrahydrofolate(2-) + Met-tRNA(Met)  (intracellular)
   Genes: AL1_06860

2. L-Methionine:tRNAMet ligase (AMP-forming), EC 6.1.1.10
   H(+) + diphosphate(3-) + AMP + Met-tRNA(Met) <-> ATP + L-methionine zwitterion + tRNA(Met)  (intracellular)
   Genes: AL1_16020

3. L-Cysteine:tRNA(Cys) ligase (AMP-forming), EC 6.1.1.16
   H(+) + ATP + L-cysteine zwitterion + tRNA(Cys) <-> diphosphate(3-) + AMP + L-cysteinyl-tRNA(Cys)  (intracellular)
   Genes: AL1_25710

4. L-Isoleucine:tRNA(Ile) ligase (AMP-forming), EC 6.1.1.5
   H(+) + diphosphate(3-) + AMP + L-isoleucyl-tRNA(Ile) <-> L-isoleucine zwitterion + ATP + tRNA(Ile)  (intracellular)
   Genes: AL1_29810

5. L-Asparagine:tRNA(Asn) ligase (AMP-forming), EC 6.1.1.22
   H(+) + diphosphate(3-) + AMP + Asn-tRNA(Asn) <-> L-asparagine zwitterion + ATP + tRNA(Asn)  (intracellular)
   Genes: AL1_30550

6. L-Histidine:tRNA(His) ligase (AMP-forming), EC 6.1.1.21
   H(+) + diphosphate(3-) + AMP + L-histidyl-tRNA(His) <-> L-histidine zwitterion + ATP + tRNA(His)  (intracellular)
   Genes: AL1_05330

7. L-Phenylalanine:tRNA(Ala) ligase (AMP-forming), EC 6.1.1.20
   H(+) + diphosphate(3-) + AMP + L-phenylalanyl-tRNA(Phe) <-> ATP + tRNA(Phe) + L-phenylalanine  (intracellular)
   Genes: AL1_05570 or AL1_15950

8. L-Arginine:tRNA(Arg) ligase (AMP-forming), EC 6.1.1.19
   2 H(+) + diphosphate(3-) + AMP + Arg-tRNA(Arg) <-> ATP + L-argininium(1+) + tRNA(Arg)  (intracellular)
   Genes: AL1_28040

9. L-Glutamine:tRNA(Gln) ligase (AMP-forming), EC 6.1.1.18
   H(+) + diphosphate(3-) + AMP + Gln-tRNA(Gln) <-> ATP + L-glutamine zwitterion + tRNA(Gln)  (intracellular)
   Genes: AL1_11550

10. glycine:tRNA(Gly) ligase (AMP-forming), EC 6.1.1.14
   H(+) + diphosphate(3-) + AMP + glycyl-tRNA(Gly) <-> glycine + ATP + tRNA(Gly)  (intracellular)
   Genes: AL1_13140

11. L-Aspartate:tRNA(Asp) ligase (AMP-forming), EC 6.1.1.12, 6.1.1.23
   ATP + L-aspartate(1-) + tRNA(Asp) <-> diphosphate(3-) + AMP + L-aspartyl-tRNA(Asn)  (intracellular)
   Genes: AL1_25570

12. L-Serine:tRNA(Ser) ligase (AMP-forming), EC 6.1.1.11
   H(+) + diphosphate(3-) + AMP + L-seryl-tRNA(Ser) <-> ATP + L-serine + tRNA(Ser)  (intracellular)
   Genes: AL1_25820

13. L-serine:tRNASec ligase (AMP-forming), EC 6.1.1.11
   H(+) + ATP + L-serine + tRNA(Sec) <-> diphosphate(3-) + AMP + L-seryl-tRNA(Sec)  (intracellular)
   Genes: AL1_25820

14. L-Valine:tRNAVal ligase (AMP-forming), EC 6.1.1.9
   H(+) + diphosphate(3-) + AMP + L-valyl-tRNA(Val) <-> L-valine zwitterion + ATP + tRNA(Val)  (intracellular)
   Genes: AL1_29750

15. L-Alanine:tRNA(Ala) ligase (AMP-forming), EC 6.1.1.7
   H(+) + diphosphate(3-) + AMP + Ala-tRNA(Ala) <-> ATP + L-alanine zwitterion + tRNA(Ala)  (intracellular)
   Genes: AL1_03870

16. L-Lysine:tRNALys ligase (AMP-forming), EC 6.1.1.6
   H(+) + ATP + L-lysinium(1+) + MNXM95609 <-> diphosphate(3-) + AMP + L-lysyl-tRNA(Lys)  (intracellular)
   Genes: AL1_18120

17. L-Leucine:tRNA(Leu) ligase (AMP-forming), EC 6.1.1.4
   H(+) + diphosphate(3-) + AMP + Leu-tRNA(Leu) <-> L-leucine zwitterion + ATP + tRNA(Leu)  (intracellular)
   Genes: AL1_17720

18. L-Threonine:tRNA(Thr) ligase (AMP-forming), EC 6.1.1.3
   H(+) + diphosphate(3-) + AMP + L-threonyl-tRNA(Thr) <-> L-threonine zwitterion + ATP + tRNA(Thr)  (intracellular)
   Genes: AL1_22310

19. L-Tryptophan -tRNA(Trp) ligase (AMP-forming), EC 6.1.1.2
   H(+) + diphosphate(3-) + AMP + L-tryptophyl-tRNA(Trp) <-> ATP + tRNA(Trp) + L-tryptophan zwitterion  (intracellular)
   Genes: AL1_29680

20. L-Tyrosine:tRNA(Tyr) ligase (AMP-forming), EC 6.1.1.1
   H(+) + diphosphate(3-) + AMP + L-tyrosyl-tRNA(Tyr) <-> ATP + L-tyrosine zwitterion + tRNA(Tyr)  (intracellular)
   Genes: AL1_22200

21. L-proline:tRNA(Pro) ligase (AMP-forming), EC 6.1.1.15
   H(+) + diphosphate(3-) + AMP + L-prolyl-tRNA(Pro) <-> L-proline + ATP + tRNA(Pro)  (intracellular)
   Genes: AL1_18720